phaeogem Ectocarpus sp3 FEMALE: adenosine nucleotides degradation II
Organism: Ectocarpus
5 reactions and 21 genes.

reaction | equation | compartment | EC | gene rule | PMID
AMP-DEPHOSPHORYLATION-RXN: Adenosine 5'-monophosphate phosphohydrolase | AMP + H2O → adenosine + phosphate | cytosol | - | (Ecto_sp3_F_contig1047_479_1) or (Ecto_sp3_F_contig39968_10769_1) or (Ecto_sp3_F_contig10990_877_1) or (Ecto_sp3_F_contig44_11456_1) or (Ecto_sp3_F_contig5220_12825_1) or (Ecto_sp3_F_contig5520_13272_1) or (Ecto_sp3_F_contig1006_155_1) or (Ecto_sp3_F_contig25_7533_1) or (Ecto_sp3_F_contig6122_14126_1) or (Ecto_sp3_F_contig27984_8342_1 and Ecto_sp3_F_contig8900_17072_1) | -
ADENODEAMIN-RXN: adenosine deaminase | adenosine + H2O + H+ → inosine + ammonium | cytosol | - | (Ecto_sp3_F_contig4872_12287_1) or (Ecto_sp3_F_contig495_12406_1) or (Ecto_sp3_F_contig3127_9115_1) or (Ecto_sp3_F_contig361_10092_1) or (Ecto_sp3_F_contig8204_16401_1) or (Ecto_sp3_F_contig13028_2333_1) | -
INOPHOSPHOR-RXN: inosine:orthophosphate ribosyltransferase | inosine + phosphate ⇌ hypoxanthine + α-D-ribose-1-phosphate | cytosol | - | Ecto_sp3_F_contig44091_11476_1 | -
RXN-7682: Xanthine:NAD+ oxidoreductase | NAD+ + H2O + hypoxanthine → xanthine + NADH + H+ | cytosol | - | (Ecto_sp3_F_contig4678_11943_1) or (Ecto_sp3_F_contig1530_3701_1) or (Ecto_sp3_F_contig4678_11943_1 and Ecto_sp3_F_contig33761_9645_1) | -
RXN0-901: xanthine:NAD+ oxidoreductase | xanthine + NAD+ + H2O ⇌ urate + NADH + H+ | cytosol | - | (Ecto_sp3_F_contig1530_3701_1) or (Ecto_sp3_F_contig4678_11943_1) or (Ecto_sp3_F_contig4678_11943_1 and Ecto_sp3_F_contig33761_9645_1) | -

Genes: Ecto_sp3_F_contig4872_12287_1, Ecto_sp3_F_contig495_12406_1, Ecto_sp3_F_contig3127_9115_1, Ecto_sp3_F_contig361_10092_1, Ecto_sp3_F_contig8204_16401_1, Ecto_sp3_F_contig13028_2333_1, Ecto_sp3_F_contig1047_479_1, Ecto_sp3_F_contig39968_10769_1, Ecto_sp3_F_contig10990_877_1, Ecto_sp3_F_contig44_11456_1, Ecto_sp3_F_contig5220_12825_1, Ecto_sp3_F_contig5520_13272_1, Ecto_sp3_F_contig1006_155_1, Ecto_sp3_F_contig25_7533_1, Ecto_sp3_F_contig6122_14126_1, Ecto_sp3_F_contig27984_8342_1, Ecto_sp3_F_contig8900_17072_1, Ecto_sp3_F_contig44091_11476_1, Ecto_sp3_F_contig4678_11943_1, Ecto_sp3_F_contig1530_3701_1, Ecto_sp3_F_contig33761_9645_1